AC (cumbof/muODE): trehalose degradation I (low osmolarity)
Organism: an organism or community that the file does not name
39 reactions and 2 genes.

1. ATP:D-fructose 6-phosphotransferase (rxn00547_c0), EC 2.7.1.1, 2.7.1.2
   ATP + D-Fructose → H+ + ADP + D-fructose-6-phosphate  (cytosol)
   Genes: CP102254_1_2760

2. alpha,alpha-Trehalose-6-phosphate phosphoglucohydrolase (rxn00606_c0), EC 3.2.1.93
   H2O + Trehalose 6-phosphate → D-Glucose + D-glucose-6-phosphate  (cytosol)
   Genes: CP102254_1_863

3. ATP:D-glucose 6-phosphotransferase (rxn00216_c0), EC 2.7.1.1, 2.7.1.2
   D-Glucose + ATP → H+ + ADP + D-glucose-6-phosphate  (cytosol)
   Genes: CP102254_1_2760

4. ITP:D-glucose 6-phosphotransferase (rxn00518_c0), EC 2.7.1.1, 2.7.1.2
   D-Glucose + ITP → H+ + D-glucose-6-phosphate + IDP  (cytosol)
   Genes: CP102254_1_2760

5. dATP:D-glucose 6-phosphotransferase (rxn00841_c0), EC 2.7.1.1, 2.7.1.2
   D-Glucose + dATP → H+ + D-glucose-6-phosphate + dADP  (cytosol)
   Genes: CP102254_1_2760

6. ITP:D-fructose 6-phosphotransferase (rxn00635_c0), EC 2.7.1.1, 2.7.1.2
   ITP + D-Fructose → H+ + IDP + D-fructose-6-phosphate  (cytosol)
   Genes: CP102254_1_2760

7. dATP:D-fructose 6-phosphotransferase (rxn00842_c0), EC 2.7.1.1, 2.7.1.2
   D-Fructose + dATP → H+ + D-fructose-6-phosphate + dADP  (cytosol)
   Genes: CP102254_1_2760

8. ATP:D-mannose 6-phosphotransferase (rxn00975_c0), EC 2.7.1.1, 2.7.1.2
   ATP + D-Mannose → H+ + ADP + D-mannose-6-phosphate  (cytosol)
   Genes: CP102254_1_2760

9. ITP:D-mannose 6-phosphotransferase (rxn00976_c0), EC 2.7.1.1, 2.7.1.2
   ITP + D-Mannose → H+ + IDP + D-mannose-6-phosphate  (cytosol)
   Genes: CP102254_1_2760

10. dATP:D-mannose 6-phosphotransferase (rxn00978_c0), EC 2.7.1.1, 2.7.1.2
   dATP + D-Mannose → H+ + D-mannose-6-phosphate + dADP  (cytosol)
   Genes: CP102254_1_2760

11. ATP:D-glucosamine 6-phosphotransferase (rxn01439_c0), EC 2.7.1.1, 2.7.1.2
   ATP + GLUM → H+ + ADP + D-Glucosamine phosphate  (cytosol)
   Genes: CP102254_1_2760

12. ITP:D-glucosamine 6-phosphotransferase (rxn01442_c0), EC 2.7.1.1, 2.7.1.2
   ITP + GLUM → H+ + IDP + D-Glucosamine phosphate  (cytosol)
   Genes: CP102254_1_2760

13. dATP:D-glucosamine 6-phosphotransferase (rxn01443_c0), EC 2.7.1.1, 2.7.1.2
   dATP + GLUM → H+ + D-Glucosamine phosphate + dADP  (cytosol)
   Genes: CP102254_1_2760

14. ATP:D-hexose 6-phosphotransferase (rxn02042_c0), EC 2.7.1.1, 2.7.1.2
   ATP + D-Hexose → ADP + D-Hexose 6-phosphate  (cytosol)
   Genes: CP102254_1_2760

15. ITP:D-hexose 6-phosphotransferase (rxn02043_c0), EC 2.7.1.1, 2.7.1.2
   ITP + D-Hexose → IDP + D-Hexose 6-phosphate  (cytosol)
   Genes: CP102254_1_2760

16. dATP:D-hexose 6-phosphotransferase (rxn02044_c0), EC 2.7.1.1, 2.7.1.2
   dATP + D-Hexose → dADP + D-Hexose 6-phosphate  (cytosol)
   Genes: CP102254_1_2760

17. ATP:D-hexose 6-phosphotransferase (rxn02057_c0), EC 2.7.1.1, 2.7.1.2
   ATP + Sorbitol → H+ + ADP + Sorbitol 6-phosphate  (cytosol)
   Genes: CP102254_1_2760

18. ITP:D-hexose 6-phosphotransferase (rxn02059_c0), EC 2.7.1.1, 2.7.1.2
   ITP + Sorbitol → H+ + IDP + Sorbitol 6-phosphate  (cytosol)
   Genes: CP102254_1_2760

19. dATP:D-hexose 6-phosphotransferase (rxn02060_c0), EC 2.7.1.1, 2.7.1.2
   dATP + Sorbitol → H+ + dADP + Sorbitol 6-phosphate  (cytosol)
   Genes: CP102254_1_2760

20. ITP:D-glucose 6-phosphotransferase (rxn15058_c0), EC 2.7.1.1, 2.7.1.2
   ITP + ALPHA-D-GLUCOSE → H+ + IDP + 6-O-phosphonato-alpha-D-glucopyranose  (cytosol)
   Genes: CP102254_1_2760

21. R06113 (rxn15074_c0), EC 3.2.1.93
   H2O + Trehalose 6-phosphate → beta-D-Glucose + beta-D-Glucose 6-phosphate  (cytosol)
   Genes: CP102254_1_863

22. ATP:beta-D-glucose 6-phosphotransferase (rxn01169_c0), EC 2.7.1.1, 2.7.1.2
   beta-D-Glucose + ATP → H+ + ADP + beta-D-Glucose 6-phosphate  (cytosol)
   Genes: CP102254_1_2760

23. ITP:D-glucose 6-phosphotransferase (rxn15059_c0), EC 2.7.1.1, 2.7.1.2
   beta-D-Glucose + ITP → H+ + IDP + beta-D-Glucose 6-phosphate  (cytosol)
   Genes: CP102254_1_2760

24. dATP:D-glucose 6-phosphotransferase (rxn15149_c0), EC 2.7.1.1, 2.7.1.2
   beta-D-Glucose + dATP → H+ + dADP + beta-D-Glucose 6-phosphate  (cytosol)
   Genes: CP102254_1_2760

25. ATP:D-fructose 6-phosphotransferase (rxn15081_c0), EC 2.7.1.1, 2.7.1.2
   ATP + D-Fructose → H+ + ADP + 6-O-phosphonato-beta-D-fructofuranose  (cytosol)
   Genes: CP102254_1_2760

26. ITP:D-fructose 6-phosphotransferase (rxn15084_c0), EC 2.7.1.1, 2.7.1.2
   ITP + D-Fructose → H+ + IDP + 6-O-phosphonato-beta-D-fructofuranose  (cytosol)
   Genes: CP102254_1_2760

27. dATP:D-glucose 6-phosphotransferase (rxn15148_c0), EC 2.7.1.1, 2.7.1.2
   dATP + ALPHA-D-GLUCOSE → H+ + dADP + 6-O-phosphonato-alpha-D-glucopyranose  (cytosol)
   Genes: CP102254_1_2760

28. dATP:D-fructose 6-phosphotransferase (rxn15150_c0), EC 2.7.1.1, 2.7.1.2
   D-Fructose + dATP → H+ + dADP + 6-O-phosphonato-beta-D-fructofuranose  (cytosol)
   Genes: CP102254_1_2760

29. ATP:D-mannose 6-phosphotransferase (rxn15173_c0), EC 2.7.1.1, 2.7.1.2
   ATP + ALPHA-D-MANNOSE → H+ + ADP + D-mannose-6-phosphate  (cytosol)
   Genes: CP102254_1_2760

30. ATP:D-mannose 6-phosphotransferase (rxn15174_c0), EC 2.7.1.1, 2.7.1.2
   ATP + beta-D-Mannose → H+ + ADP + D-mannose-6-phosphate  (cytosol)
   Genes: CP102254_1_2760

31. ITP:D-mannose 6-phosphotransferase (rxn15175_c0), EC 2.7.1.1, 2.7.1.2
   ITP + ALPHA-D-MANNOSE → H+ + IDP + D-mannose-6-phosphate  (cytosol)
   Genes: CP102254_1_2760

32. ITP:D-mannose 6-phosphotransferase (rxn15176_c0), EC 2.7.1.1, 2.7.1.2
   ITP + beta-D-Mannose → H+ + IDP + D-mannose-6-phosphate  (cytosol)
   Genes: CP102254_1_2760

33. dATP:D-mannose 6-phosphotransferase (rxn15180_c0), EC 2.7.1.1, 2.7.1.2
   dATP + ALPHA-D-MANNOSE → H+ + D-mannose-6-phosphate + dADP  (cytosol)
   Genes: CP102254_1_2760

34. dATP:D-mannose 6-phosphotransferase (rxn15181_c0), EC 2.7.1.1, 2.7.1.2
   dATP + beta-D-Mannose → H+ + D-mannose-6-phosphate + dADP  (cytosol)
   Genes: CP102254_1_2760

35. ATP:alpha-D-glucose 6-phosphotransferase (rxn15249_c0), EC 2.7.1.1, 2.7.1.2
   ATP + ALPHA-D-GLUCOSE → H+ + ADP + 6-O-phosphonato-alpha-D-glucopyranose  (cytosol)
   Genes: CP102254_1_2760

36. ATP:D-glucosamine 6-phosphotransferase (rxn15284_c0), EC 2.7.1.1, 2.7.1.2
   ATP + beta-D-Glucosamine → H+ + ADP + D-Glucosamine phosphate  (cytosol)
   Genes: CP102254_1_2760

37. ITP:D-glucosamine 6-phosphotransferase (rxn15287_c0), EC 2.7.1.1, 2.7.1.2
   ITP + beta-D-Glucosamine → H+ + IDP + D-Glucosamine phosphate  (cytosol)
   Genes: CP102254_1_2760

38. dATP:D-glucosamine 6-phosphotransferase (rxn15288_c0), EC 2.7.1.1, 2.7.1.2
   dATP + beta-D-Glucosamine → H+ + D-Glucosamine phosphate + dADP  (cytosol)
   Genes: CP102254_1_2760

39. ATP:D-fructose 6-phosphotransferase (rxn15435_c0), EC 2.7.1.1, 2.7.1.2
   ATP + FRUCTOSE → H+ + ADP + 6-O-phosphonato-beta-D-fructofuranose  (cytosol)
   Genes: CP102254_1_2760

Genes: CP102254_1_2760, CP102254_1_863